iYY1101 (diCenzo-Lab/011_2023_Soybean_FBA): bja00040
Organism: an organism or community that the file does not name
12 reactions and 8 genes.

1. D-arabinose aldose-ketose-isomerase, EC 5.3.1.3
   D-Arabinose <-> D-Ribulose  (cytoplasm)

2. ATP:D-ribulose 5-phosphotransferase, EC 2.7.1.47
   ATP + D-Ribulose -> ADP + D-Ribulose 5-phosphate  (cytoplasm)
   Genes: blr3226

3. L-Arabinose aldose-ketose-isomerase, EC 5.3.1.4
   L-Arabinose <-> L-Ribulose  (cytoplasm)

4. ATP:L-ribulose 5-phosphotransferase, EC 2.7.1.16
   ATP + L-Ribulose <-> H+ + ADP + L-Ribulose 5-phosphate  (cytoplasm)

5. L-ribulose-5-phosphate 4-epimerase, EC 5.1.3.4
   L-Ribulose 5-phosphate <-> D-Xylulose 5-phosphate  (cytoplasm)

6. ATP:D-xylulose 5-phosphotransferase ATP:D-xylulose 5-phosphotransferase, EC 2.7.1.17
   ATP + D-Xylulose <-> H+ + ADP + D-Xylulose 5-phosphate  (cytoplasm)
   Genes: bll5785 or blr1119

7. D-glucuronate aldose-ketose-isomerase, EC 5.3.1.12
   D-Glucuronate <-> D-Fructuronate  (cytoplasm)

8. D-Mannonate:NAD+ 5-oxidoreductase, EC 1.1.1.57
   NAD+ + D-Mannonate <-> H+ + NADH + D-Fructuronate  (cytoplasm)
   Genes: blr6836

9. D-mannonate hydro-lyase, EC 4.2.1.8
   D-Mannonate <-> H2O + 2-Dehydro-3-deoxy-D-gluconate  (cytoplasm)
   Genes: bll6830

10. ATP:2-dehydro-3-deoxy-D-gluconate 6-phosphotransferase, EC 2.7.1.45
   ATP + 2-Dehydro-3-deoxy-D-gluconate -> H+ + ADP + 2-Dehydro-3-deoxy-D-gluconate 6-phosphate  (cytoplasm)
   Genes: blr3922

11. 2-dehydro-3-deoxy-D-gluconate-6-phosphate D-glyceraldehyde-3-phosphate-lyase, EC 4.1.2.14
   H+ + 2-Dehydro-3-deoxy-D-gluconate 6-phosphate <-> Pyruvate + D-Glyceraldehyde 3-phosphate  (cytoplasm)
   Genes: blr3923

12. D-xylose aldose-ketose-isomerase, EC 5.3.1.5
   D-Xylose <-> D-Xylulose  (cytoplasm)
   Genes: blr1120

Genes: blr3922, blr3923, blr6836, bll6830, blr3226, blr1120, bll5785, blr1119